# Biosynthesis of amino acids - Corynebacterium kutscheri
KEGG pathway cku01230
Organism: Corynebacterium kutscheri (Prokaryotes > Bacteria > Actinomycetota > Corynebacterium)
The steps and any description are KEGG's general ones. This genome's genes are matched to them by orthology.
Class: Pathway map

This map presents a modular architecture of the biosynthesis pathways of twenty amino acids, which may be viewed as consisting of the core part and its extensions. The core part is the KEGG module for conversion of three-carbon compounds from glyceraldehyde-3P to pyruvate, together with the pathways around serine and glycine. This KEGG module is the most conserved one in the KEGG MODULE database and is found in almost all the completely sequenced genomes. The extensions are the pathways containing the reaction modules RM001, RM033, RM032, and RM002 for biosynthesis of branched-chain amino acids (left) and basic amino acids (bottom), and the pathways for biosynthesis of histidine and aromatic amino acids (top right). It is interesting to note that the so-called essential amino acids that cannot be synthesized in human and other organisms generally appear in these extensions. Furthermore, the bottom extension of basic amino acids appears to be most divergent containing multiple pathways for lysine biosynthesis and multiple gene sets for arginine biosynthesis.

Valine/isoleucine biosynthesis, pyruvate => valine / 2-oxobutanoate => isoleucine (module M00019, complete in this genome):
Step 1: Pyruvate => (S)-2-Acetolactate. (S)-2-Acetolactate + CO2 <=> 2 Pyruvate (R00226, EC 2.2.1.6). Catalysed by acetolactate synthase I/II/III large subunit: ilvB (UL82_04145); acetolactate synthase I/III small subunit: ilvN (UL82_04150).
Step 2: (S)-2-Acetolactate <=> 3-Hydroxy-3-methyl-2-oxobutanoic acid (R05071, EC 1.1.1.86). Catalysed by ketol-acid reductoisomerase: ilvC (UL82_04155).
Step 3: 3-Hydroxy-3-methyl-2-oxobutanoic acid => (R)-2,3-Dihydroxy-3-methylbutanoate. (R)-2,3-Dihydroxy-3-methylbutanoate + NADP+ <=> 3-Hydroxy-3-methyl-2-oxobutanoic acid + NADPH + H+ (R04440, EC 1.1.1.86). Catalysed by ketol-acid reductoisomerase: ilvC.
  Alternative to steps 2-3: (S)-2-Acetolactate => (R)-2,3-Dihydroxy-3-methylbutanoate. (R)-2,3-Dihydroxy-3-methylbutanoate + NADP+ <=> (S)-2-Acetolactate + NADPH + H+ (R04439, EC 1.1.1.86). Catalysed by ketol-acid reductoisomerase: ilvC.
Step 4: (R)-2,3-Dihydroxy-3-methylbutanoate => 3-Methyl-2-oxobutanoic acid. (R)-2,3-Dihydroxy-3-methylbutanoate <=> 3-Methyl-2-oxobutanoic acid + H2O (R04441, EC 4.2.1.9). Catalysed by dihydroxy-acid dehydratase: ilvD (UL82_04130).
Step 5: 3-Methyl-2-oxobutanoic acid <=> L-Valine. L-Valine + 2-Oxoglutarate <=> 3-Methyl-2-oxobutanoic acid + L-Glutamate (R01214, EC 2.6.1.42). Catalysed by branched-chain amino acid aminotransferase: ilvE (UL82_07200).
Step 6: New starting compound: 2-Oxobutanoate => (S)-2-Aceto-2-hydroxybutanoate. Pyruvate + 2-Oxobutanoate <=> (S)-2-Aceto-2-hydroxybutanoate + CO2 (R08648, EC 2.2.1.6). Catalysed by acetolactate synthase I/II/III large subunit: ilvB; acetolactate synthase I/III small subunit: ilvN.
Step 7: (S)-2-Aceto-2-hydroxybutanoate <=> (R)-3-Hydroxy-3-methyl-2-oxopentanoate (R05069, EC 1.1.1.86). Catalysed by ketol-acid reductoisomerase: ilvC.
Step 8: (R)-3-Hydroxy-3-methyl-2-oxopentanoate => (R)-2,3-Dihydroxy-3-methylpentanoate. (R)-2,3-Dihydroxy-3-methylpentanoate + NADP+ <=> (R)-3-Hydroxy-3-methyl-2-oxopentanoate + NADPH + H+ (R05068, EC 1.1.1.86). Catalysed by ketol-acid reductoisomerase: ilvC.
Step 9: (R)-2,3-Dihydroxy-3-methylpentanoate => (S)-3-Methyl-2-oxopentanoic acid. (R)-2,3-Dihydroxy-3-methylpentanoate <=> (S)-3-Methyl-2-oxopentanoic acid + H2O (R05070, EC 4.2.1.9). Catalysed by dihydroxy-acid dehydratase: ilvD.
Step 10: (S)-3-Methyl-2-oxopentanoic acid <=> L-Isoleucine. L-Isoleucine + 2-Oxoglutarate <=> (S)-3-Methyl-2-oxopentanoic acid + L-Glutamate (R02199, EC 2.6.1.42). Catalysed by branched-chain amino acid aminotransferase: ilvE.

Histidine biosynthesis, PRPP => histidine (module M00026, complete in this genome):
Step 1: 5-Phospho-alpha-D-ribose 1-diphosphate => 1-(5-Phospho-D-ribosyl)-ATP. 1-(5-Phospho-D-ribosyl)-ATP + Diphosphate <=> ATP + 5-Phospho-alpha-D-ribose 1-diphosphate (R01071, EC 2.4.2.17). Catalysed by ATP phosphoribosyltransferase: hisG (UL82_05235).
Step 2: 1-(5-Phospho-D-ribosyl)-ATP => Phosphoribosyl-AMP. 1-(5-Phospho-D-ribosyl)-ATP + H2O <=> Phosphoribosyl-AMP + Diphosphate (R04035, EC 3.6.1.31). Catalysed by phosphoribosyl-ATP pyrophosphohydrolase: UL82_05240.
Step 3: Phosphoribosyl-AMP => 5-(5-Phospho-D-ribosylaminoformimino)-1-(5-phosphoribosyl)-imidazole-4-carboxamide. Phosphoribosyl-AMP + H2O <=> 5-(5-Phospho-D-ribosylaminoformimino)-1-(5-phosphoribosyl)-imidazole-4-carboxamide (R04037, EC 3.5.4.19). Catalysed by phosphoribosyl-AMP cyclohydrolase: hisI (UL82_06740).
Step 4: 5-(5-Phospho-D-ribosylaminoformimino)-1-(5-phosphoribosyl)-imidazole-4-carboxamide <=> N-(5'-Phospho-D-1'-ribulosylformimino)-5-amino-1-(5''-phospho-D-ribosyl)-4-imidazolecarboxamide (R04640, EC 5.3.1.16). Catalysed by phosphoribosyl isomerase A: hisA (UL82_06755).
Step 5: N-(5'-Phospho-D-1'-ribulosylformimino)-5-amino-1-(5''-phospho-D-ribosyl)-4-imidazolecarboxamide => D-erythro-1-(Imidazol-4-yl)glycerol 3-phosphate. N-(5'-Phospho-D-1'-ribulosylformimino)-5-amino-1-(5''-phospho-D-ribosyl)-4-imidazolecarboxamide + L-Glutamine <=> D-erythro-1-(Imidazol-4-yl)glycerol 3-phosphate + 1-(5'-Phosphoribosyl)-5-amino-4-imidazolecarboxamide + L-Glutamate (R04558, EC 4.3.2.10). Catalysed by imidazole glycerol-phosphate synthase subunit HisF: hisF (UL82_06745); imidazole glycerol-phosphate synthase subunit HisH: hisH (UL82_06760).
Step 6: D-erythro-1-(Imidazol-4-yl)glycerol 3-phosphate => 3-(Imidazol-4-yl)-2-oxopropyl phosphate. D-erythro-1-(Imidazol-4-yl)glycerol 3-phosphate <=> 3-(Imidazol-4-yl)-2-oxopropyl phosphate + H2O (R03457, EC 4.2.1.19). Catalysed by imidazoleglycerol-phosphate dehydratase: hisB (UL82_06775).
Step 7: 3-(Imidazol-4-yl)-2-oxopropyl phosphate => L-Histidinol phosphate. L-Histidinol phosphate + 2-Oxoglutarate <=> 3-(Imidazol-4-yl)-2-oxopropyl phosphate + L-Glutamate (R03243, EC 2.6.1.9). Catalysed by histidinol-phosphate aminotransferase: pat (UL82_00420), UL82_03825, hisC (UL82_06780).
Step 8: L-Histidinol phosphate => L-Histidinol. L-Histidinol phosphate + H2O <=> L-Histidinol + Orthophosphate (R03013, EC 3.1.3.15). Catalysed by histidinol-phosphatase: hisN (UL82_08880).
Step 9: L-Histidinol => L-Histidinal. L-Histidinol + NAD+ <=> L-Histidinal + NADH + H+ (R03012, EC 1.1.1.23). Catalysed by histidinol dehydrogenase: hisD (UL82_06785).
Step 10: L-Histidinal => L-Histidine. L-Histidinal + H2O + NAD+ <=> L-Histidine + NADH + H+ (R01163, EC 1.1.1.23). Catalysed by histidinol dehydrogenase: hisD.

Shikimate pathway, phosphoenolpyruvate + erythrose-4P => chorismate (module M00022, complete in this genome):
Step 1: Phosphoenolpyruvate + D-Erythrose 4-phosphate => 2-Dehydro-3-deoxy-D-arabino-heptonate 7-phosphate. Phosphoenolpyruvate + D-Erythrose 4-phosphate + H2O <=> 2-Dehydro-3-deoxy-D-arabino-heptonate 7-phosphate + Orthophosphate (R01826, EC 2.5.1.54). Catalysed by 3-deoxy-7-phosphoheptulonate synthase: aroG (UL82_07070).
Step 2: 2-Dehydro-3-deoxy-D-arabino-heptonate 7-phosphate => 3-Dehydroquinate. 2-Dehydro-3-deoxy-D-arabino-heptonate 7-phosphate <=> 3-Dehydroquinate + Orthophosphate (R03083, EC 4.2.3.4). Catalysed by 3-dehydroquinate synthase: aroB (UL82_05710).
Step 3: 3-Dehydroquinate => 3-Dehydroshikimate. 3-Dehydroquinate <=> 3-Dehydroshikimate + H2O (R03084, EC 4.2.1.10). Catalysed by 3-dehydroquinate dehydratase II: aroQ (UL82_05705).
Step 4: 3-Dehydroshikimate => Shikimate. Reaction R02413. No gene is listed for this step.
Step 5: Shikimate => Shikimate 3-phosphate. ATP + Shikimate <=> ADP + Shikimate 3-phosphate (R02412, EC 2.7.1.71). Catalysed by shikimate kinase: aroK (UL82_05715).
Step 6: Shikimate 3-phosphate => 5-O-(1-Carboxyvinyl)-3-phosphoshikimate. Phosphoenolpyruvate + Shikimate 3-phosphate <=> Orthophosphate + 5-O-(1-Carboxyvinyl)-3-phosphoshikimate (R03460, EC 2.5.1.19). Catalysed by 3-phosphoshikimate 1-carboxyvinyltransferase: aroA (UL82_02465).
Step 7: 5-O-(1-Carboxyvinyl)-3-phosphoshikimate => Chorismate. 5-O-(1-Carboxyvinyl)-3-phosphoshikimate <=> Chorismate + Orthophosphate (R01714, EC 4.2.3.5). Catalysed by chorismate synthase: aroC (UL82_05720).

Tryptophan biosynthesis, chorismate => tryptophan (module M00023, complete in this genome):
Step 1: Chorismate => Anthranilate. Chorismate + Ammonia <=> Anthranilate + Pyruvate + H2O (R00985, EC 4.1.3.27). Catalysed by anthranilate synthase component I: trpE (UL82_10645); anthranilate synthase component II: trpG (UL82_10650). Alternatively: Chorismate + L-Glutamine <=> Anthranilate + Pyruvate + L-Glutamate (R00986, EC 4.1.3.27). Catalysed by anthranilate synthase component I: trpE; anthranilate synthase component II: trpG.
Step 2: Anthranilate => N-(5-Phospho-D-ribosyl)anthranilate. N-(5-Phospho-D-ribosyl)anthranilate + Diphosphate <=> Anthranilate + 5-Phospho-alpha-D-ribose 1-diphosphate (R01073, EC 2.4.2.18). Catalysed by anthranilate phosphoribosyltransferase: trpD (UL82_10655).
Step 3: N-(5-Phospho-D-ribosyl)anthranilate <=> 1-(2-Carboxyphenylamino)-1-deoxy-D-ribulose 5-phosphate (R03509, EC 5.3.1.24). Catalysed by indole-3-glycerol phosphate synthase / phosphoribosylanthranilate isomerase: trpC (UL82_10660); phosphoribosyl isomerase A: hisA.
Step 4: 1-(2-Carboxyphenylamino)-1-deoxy-D-ribulose 5-phosphate => Indoleglycerol phosphate. 1-(2-Carboxyphenylamino)-1-deoxy-D-ribulose 5-phosphate <=> Indoleglycerol phosphate + CO2 + H2O (R03508, EC 4.1.1.48). Catalysed by indole-3-glycerol phosphate synthase: UL82_06730; indole-3-glycerol phosphate synthase / phosphoribosylanthranilate isomerase: trpC.
Step 5: Indoleglycerol phosphate => L-Tryptophan. L-Serine + Indoleglycerol phosphate <=> L-Tryptophan + D-Glyceraldehyde 3-phosphate + H2O (R02722, EC 4.2.1.20). Catalysed by tryptophan synthase alpha chain: trpA (UL82_10670); tryptophan synthase beta chain: trpB (UL82_10665).

Glycolysis, core module involving three-carbon compounds (module M00002, complete in this genome):
Step 1: Glycerone phosphate <=> D-Glyceraldehyde 3-phosphate. D-Glyceraldehyde 3-phosphate <=> Glycerone phosphate (R01015, EC 5.3.1.1). Catalysed by triosephosphate isomerase (TIM): tpiA (UL82_05535).
Step 2: D-Glyceraldehyde 3-phosphate <=> 3-Phospho-D-glyceroyl phosphate. D-Glyceraldehyde 3-phosphate + Orthophosphate + NAD+ <=> 3-Phospho-D-glyceroyl phosphate + NADH + H+ (R01061, EC 1.2.1.12). Catalysed by glyceraldehyde 3-phosphate dehydrogenase (phosphorylating): gap (UL82_05545), gapB (UL82_08265).
Step 3: 3-Phospho-D-glyceroyl phosphate <=> 3-Phospho-D-glycerate. ATP + 3-Phospho-D-glycerate <=> ADP + 3-Phospho-D-glyceroyl phosphate (R01512, EC 2.7.2.3). Catalysed by phosphoglycerate kinase: pgk (UL82_05540).
Step 4: 3-Phospho-D-glycerate <=> 2-Phospho-D-glycerate. 2-Phospho-D-glycerate <=> 3-Phospho-D-glycerate (R01518, EC 5.4.2.11). Catalysed by 2,3-bisphosphoglycerate-dependent phosphoglycerate mutase: gpmA (UL82_01195).
Step 5: 2-Phospho-D-glycerate <=> Phosphoenolpyruvate. 2-Phospho-D-glycerate <=> Phosphoenolpyruvate + H2O (R00658, EC 4.2.1.11). Catalysed by enolase 1/2/3: eno (UL82_08160).
Step 6: Phosphoenolpyruvate => Pyruvate. ATP + Pyruvate <=> ADP + Phosphoenolpyruvate (R00200, EC 2.7.1.40). Catalysed by pyruvate kinase: pyk (UL82_06720).

Threonine biosynthesis, aspartate => homoserine => threonine (module M00018, complete in this genome):
Step 1: L-Aspartate => 4-Phospho-L-aspartate. ATP + L-Aspartate <=> ADP + 4-Phospho-L-aspartate (R00480, EC 2.7.2.4). Catalysed by aspartate kinase: lysC (UL82_00780).
Step 2: 4-Phospho-L-aspartate => L-Aspartate 4-semialdehyde. L-Aspartate 4-semialdehyde + Orthophosphate + NADP+ <=> 4-Phospho-L-aspartate + NADPH + H+ (R02291, EC 1.2.1.11). Catalysed by aspartate-semialdehyde dehydrogenase: asd (UL82_00790).
Step 3: L-Aspartate 4-semialdehyde => L-Homoserine. L-Homoserine + NAD+ <=> L-Aspartate 4-semialdehyde + NADH + H+ (R01773, EC 1.1.1.3). Catalysed by homoserine dehydrogenase: hom (UL82_07455). Alternatively: L-Homoserine + NADP+ <=> L-Aspartate 4-semialdehyde + NADPH + H+ (R01775, EC 1.1.1.3). Catalysed by homoserine dehydrogenase: hom.
Step 4: L-Homoserine => O-Phospho-L-homoserine. ATP + L-Homoserine <=> ADP + O-Phospho-L-homoserine (R01771, EC 2.7.1.39). Catalysed by homoserine kinase: thrB (UL82_07450).
Step 5: O-Phospho-L-homoserine => L-Threonine. O-Phospho-L-homoserine + H2O <=> L-Threonine + Orthophosphate (R01466, EC 4.2.3.1). Catalysed by threonine synthase: thrC (UL82_03895).

Pentose phosphate pathway, non-oxidative phase, fructose-6P => ribose-5P (module M00007, complete in this genome):
Step 1: D-Fructose 6-phosphate + D-Glyceraldehyde 3-phosphate <=> D-Erythrose 4-phosphate + D-Xylulose 5-phosphate (R01067, EC 2.2.1.1). Catalysed by transketolase: tkt (UL82_05500).
Step 2: D-Erythrose 4-phosphate + D-Fructose 6-phosphate <=> Sedoheptulose 7-phosphate + D-Glyceraldehyde 3-phosphate. Sedoheptulose 7-phosphate + D-Glyceraldehyde 3-phosphate <=> D-Erythrose 4-phosphate + D-Fructose 6-phosphate (R08575, EC 2.2.1.2). Catalysed by transaldolase: tal (UL82_05505).
Step 3: Sedoheptulose 7-phosphate + D-Glyceraldehyde 3-phosphate <=> D-Ribose 5-phosphate + D-Xylulose 5-phosphate (R01641, EC 2.2.1.1). Catalysed by transketolase: tkt.
Step 4: D-Xylulose 5-phosphate <=> D-Ribulose 5-phosphate. D-Ribulose 5-phosphate <=> D-Xylulose 5-phosphate (R01529, EC 5.1.3.1). Catalysed by ribulose-phosphate 3-epimerase: rpe (UL82_05595).
Step 5: D-Ribulose 5-phosphate <=> D-Ribose 5-phosphate. D-Ribose 5-phosphate <=> D-Ribulose 5-phosphate (R01056, EC 5.3.1.6). Catalysed by ribose 5-phosphate isomerase B: rpiB (UL82_03360).

Serine biosynthesis, glycerate-3P => serine (module M00020, complete in this genome):
Step 1: 3-Phospho-D-glycerate <=> 3-Phosphonooxypyruvate. 3-Phospho-D-glycerate + NAD+ <=> 3-Phosphonooxypyruvate + NADH + H+ (R01513, EC 1.1.1.95). Catalysed by D-3-phosphoglycerate dehydrogenase / 2-oxoglutarate reductase: serA (UL82_04175).
Step 2: 3-Phosphonooxypyruvate <=> O-Phospho-L-serine. O-Phospho-L-serine + 2-Oxoglutarate <=> 3-Phosphonooxypyruvate + L-Glutamate (R04173, EC 2.6.1.52). Catalysed by phosphoserine aminotransferase: serC (UL82_08630).
Step 3: O-Phospho-L-serine => L-Serine. O-Phospho-L-serine + H2O <=> L-Serine + Orthophosphate (R00582, EC 3.1.3.3). Catalysed by phosphoserine phosphatase: serB (UL82_03070).

Citrate cycle, first carbon oxidation, oxaloacetate => 2-oxoglutarate (module M00010, complete in this genome):
Step 1: Oxaloacetate + Acetyl-CoA => Citrate. Citrate + CoA <=> Acetyl-CoA + H2O + Oxaloacetate (R00351, EC 2.3.3.1). Catalysed by citrate synthase: gltA (UL82_08625).
Step 2: Citrate => Isocitrate. Citrate <=> cis-Aconitate + H2O (R01325, EC 4.2.1.3). Catalysed by aconitate hydratase: acn (UL82_05370). Then: Isocitrate <=> cis-Aconitate + H2O (R01900, EC 4.2.1.3). Catalysed by aconitate hydratase: acn. Alternatively: Citrate <=> Isocitrate (R01324, EC 4.2.1.3). Catalysed by aconitate hydratase: acn.
Step 3: Isocitrate => 2-Oxoglutarate. Isocitrate + NADP+ <=> Oxalosuccinate + NADPH + H+ (R01899, EC 1.1.1.42). Catalysed by isocitrate dehydrogenase: icd (UL82_02175). Then: Oxalosuccinate <=> 2-Oxoglutarate + CO2 (R00268, EC 1.1.1.42). Catalysed by isocitrate dehydrogenase: icd. Alternatively: Isocitrate + NADP+ <=> 2-Oxoglutarate + CO2 + NADPH + H+ (R00267, EC 1.1.1.42). Catalysed by isocitrate dehydrogenase: icd.

Proline biosynthesis, glutamate => proline (module M00015, complete in this genome):
Step 1: L-Glutamate => L-Glutamyl 5-phosphate. ATP + L-Glutamate <=> ADP + L-Glutamyl 5-phosphate (R00239, EC 2.7.2.11). Catalysed by glutamate 5-kinase: proB (UL82_03480).
Step 2: L-Glutamyl 5-phosphate => L-Glutamate 5-semialdehyde. L-Glutamate 5-semialdehyde + Orthophosphate + NADP+ <=> L-Glutamyl 5-phosphate + NADPH + H+ (R03313, EC 1.2.1.41). Catalysed by glutamate-5-semialdehyde dehydrogenase: proA (UL82_03485).
Step 3: L-Glutamate 5-semialdehyde => (S)-1-Pyrroline-5-carboxylate. L-Glutamate 5-semialdehyde <=> (S)-1-Pyrroline-5-carboxylate + H2O (R03314). Non-enzymatic.
Step 4: (S)-1-Pyrroline-5-carboxylate => L-Proline. L-Proline + NADP+ <=> (S)-1-Pyrroline-5-carboxylate + NADPH + H+ (R01251, EC 1.5.1.2). Catalysed by pyrroline-5-carboxylate reductase: proC (UL82_01225).

Arginine biosynthesis, ornithine => arginine (module M00844, complete in this genome):
Step 1: Carbamoyl phosphate + L-Ornithine => L-Citrulline. Carbamoyl phosphate + L-Ornithine <=> Orthophosphate + L-Citrulline (R01398, EC 2.1.3.3). Catalysed by ornithine carbamoyltransferase: arcB (UL82_00530), argF (UL82_04755).
Step 2: L-Citrulline + L-Aspartate => N-(L-Arginino)succinate. ATP + L-Citrulline + L-Aspartate <=> AMP + Diphosphate + N-(L-Arginino)succinate (R01954, EC 6.3.4.5). Catalysed by argininosuccinate synthase: argG (UL82_04765).
Step 3: N-(L-Arginino)succinate => L-Arginine + Fumarate. N-(L-Arginino)succinate <=> Fumarate + L-Arginine (R01086, EC 4.3.2.1). Catalysed by argininosuccinate lyase: argH (UL82_04770).

Cysteine biosynthesis, serine => cysteine (module M00021, complete in this genome):
Step 1: L-Serine => O-Acetyl-L-serine. L-Serine + Acetyl-CoA <=> O-Acetyl-L-serine + CoA (R00586, EC 2.3.1.30). Catalysed by serine O-acetyltransferase: cysE (UL82_02930).
Step 2: O-Acetyl-L-serine + Hydrogen sulfide => L-Cysteine. O-Acetyl-L-serine + Hydrogen sulfide <=> L-Cysteine + Acetate (R00897, EC 2.5.1.47). Catalysed by cysteine synthase: cysK (UL82_02935).

Lysine biosynthesis, succinyl-DAP pathway, aspartate => lysine (module M00016, partly present):
Step 1: L-Aspartate => 4-Phospho-L-aspartate. Reaction R00480 (lysC), as in step 1 of module M00018.
Step 2: 4-Phospho-L-aspartate => L-Aspartate 4-semialdehyde. Reaction R02291 (asd), as in step 2 of module M00018.
Step 3: L-Aspartate 4-semialdehyde => (2S,4S)-4-Hydroxy-2,3,4,5-tetrahydrodipicolinate. L-Aspartate 4-semialdehyde + Pyruvate <=> (2S,4S)-4-Hydroxy-2,3,4,5-tetrahydrodipicolinate + H2O (R10147, EC 4.3.3.7). Catalysed by 4-hydroxy-tetrahydrodipicolinate synthase: dapA (UL82_06310), dapA1 (UL82_09145).
Step 4: (2S,4S)-4-Hydroxy-2,3,4,5-tetrahydrodipicolinate => 2,3,4,5-Tetrahydrodipicolinate. 2,3,4,5-Tetrahydrodipicolinate + NAD+ + H2O <=> (2S,4S)-4-Hydroxy-2,3,4,5-tetrahydrodipicolinate + NADH + H+ (R04198, EC 1.17.1.8). Catalysed by 4-hydroxy-tetrahydrodipicolinate reductase: dapB (UL82_06320). Alternatively: 2,3,4,5-Tetrahydrodipicolinate + NADP+ + H2O <=> (2S,4S)-4-Hydroxy-2,3,4,5-tetrahydrodipicolinate + NADPH + H+ (R04199, EC 1.17.1.8). Catalysed by 4-hydroxy-tetrahydrodipicolinate reductase: dapB.
Step 5: 2,3,4,5-Tetrahydrodipicolinate => N-Succinyl-2-L-amino-6-oxoheptanedioate. Succinyl-CoA + 2,3,4,5-Tetrahydrodipicolinate + H2O <=> CoA + N-Succinyl-2-L-amino-6-oxoheptanedioate (R04365, EC 2.3.1.117). Catalysed by 2,3,4,5-tetrahydropyridine-2,6-dicarboxylate N-succinyltransferase: dapD (UL82_07780), UL82_07795.
Step 6: N-Succinyl-2-L-amino-6-oxoheptanedioate => N-Succinyl-LL-2,6-diaminoheptanedioate. Reaction R04475. No gene is listed for this step.
Step 7: N-Succinyl-LL-2,6-diaminoheptanedioate => LL-2,6-Diaminoheptanedioate. N-Succinyl-LL-2,6-diaminoheptanedioate + H2O <=> Succinate + LL-2,6-Diaminoheptanedioate (R02734, EC 3.5.1.18). Catalysed by succinyl-diaminopimelate desuccinylase: dapE (UL82_07775).
Step 8: LL-2,6-Diaminoheptanedioate <=> meso-2,6-Diaminoheptanedioate (R02735, EC 5.1.1.7). Catalysed by diaminopimelate epimerase: dapF (UL82_06185).
Step 9: meso-2,6-Diaminoheptanedioate => L-Lysine. meso-2,6-Diaminoheptanedioate <=> L-Lysine + CO2 (R00451, EC 4.1.1.20). Catalysed by diaminopimelate decarboxylase: lysA (UL82_07460).

Phenylalanine biosynthesis, chorismate => phenylpyruvate => phenylalanine (module M00024, partly present):
Step 1: Chorismate <=> Prephenate (R01715, EC 5.4.99.5). Catalysed by chorismate mutase: UL82_08510.
Step 2: Prephenate => Phenylpyruvate. Prephenate <=> Phenylpyruvate + H2O + CO2 (R01373, EC 4.2.1.51). Catalysed by prephenate dehydratase: pheA (UL82_10065).
Step 3: Phenylpyruvate => L-Phenylalanine. L-Phenylalanine + 2-Oxoglutarate <=> Phenylpyruvate + L-Glutamate (R00694, EC 2.6.1.9). Catalysed by histidinol-phosphate aminotransferase: pat, UL82_03825, hisC.

Tyrosine biosynthesis, chorismate => HPP => tyrosine (module M00025, partly present):
Step 1: Chorismate => Prephenate. Reaction R01715 (UL82_08510), as in step 1 of module M00024.
Step 2: Prephenate => 3-(4-Hydroxyphenyl)pyruvate. Prephenate + NAD+ <=> 3-(4-Hydroxyphenyl)pyruvate + CO2 + NADH + H+ (R01728, EC 1.3.1.12). Catalysed by prephenate dehydrogenase: tyrA (UL82_00585).
Step 3: 3-(4-Hydroxyphenyl)pyruvate => L-Tyrosine. L-Tyrosine + 2-Oxoglutarate <=> 3-(4-Hydroxyphenyl)pyruvate + L-Glutamate (R00734, EC 2.6.1.9). Catalysed by histidinol-phosphate aminotransferase: pat, UL82_03825, hisC.

Isoleucine biosynthesis, pyruvate => 2-oxobutanoate (module M00535, partly present):
Step 1: Pyruvate => (R)-2-Methylmalate. Reaction R07399. No gene is listed for this step.
Step 2: (R)-2-Methylmalate => 2-Methylmaleate. (R)-2-Methylmalate <=> 2-Methylmaleate + H2O (R03896, EC 4.2.1.35). Catalysed by 3-isopropylmalate/(R)-2-methylmalate dehydratase large subunit: leuC (UL82_04335); 3-isopropylmalate/(R)-2-methylmalate dehydratase small subunit: leuD (UL82_04340).
Step 3: 2-Methylmaleate => D-erythro-3-Methylmalate. 2-Methylmaleate + H2O <=> D-erythro-3-Methylmalate (R03898, EC 4.2.1.35). Catalysed by 3-isopropylmalate/(R)-2-methylmalate dehydratase large subunit: leuC; 3-isopropylmalate/(R)-2-methylmalate dehydratase small subunit: leuD.
Step 4: D-erythro-3-Methylmalate => 2-Oxobutanoate. 2-Oxobutanoate + CO2 + NADH + H+ <=> D-erythro-3-Methylmalate + NAD+ (R00994, EC 1.1.1.85). Catalysed by 3-isopropylmalate dehydrogenase: leuB (UL82_04180).

Formaldehyde assimilation, ribulose monophosphate pathway (module M00345, partly present):
Step 1: D-Ribulose 5-phosphate + Formaldehyde <=> D-arabino-Hex-3-ulose 6-phosphate. Reaction R05338. No gene is listed for this step.
Step 2: D-arabino-Hex-3-ulose 6-phosphate <=> D-Fructose 6-phosphate. Reaction R05339. No gene is listed for this step.
Step 3: D-Fructose 6-phosphate <=> D-Fructose 1,6-bisphosphate. ATP + D-Fructose 6-phosphate <=> ADP + D-Fructose 1,6-bisphosphate (R00756, EC 2.7.1.11). Catalysed by ATP-dependent phosphofructokinase / diphosphate-dependent phosphofructokinase: pfkA (UL82_04060).
Step 4: D-Fructose 1,6-bisphosphate <=> D-Glyceraldehyde 3-phosphate. D-Fructose 1,6-bisphosphate <=> Glycerone phosphate + D-Glyceraldehyde 3-phosphate (R01068, EC 4.1.2.13). Catalysed by fructose-bisphosphate aldolase, class II: fba (UL82_09425).

Further reactions:
  L-Homocysteine => L-Methionine. 5-Methyltetrahydrofolate + L-Homocysteine <=> Tetrahydrofolate + L-Methionine (R00946, EC 2.1.1.13). Catalysed by 5-methyltetrahydrofolate--homocysteine methyltransferase: metH (UL82_05250).
  L-Glutamate => N-Acetyl-L-glutamate. Acetyl-CoA + L-Glutamate <=> CoA + N-Acetyl-L-glutamate (R00259, EC 2.3.1.1). Catalysed by N-acetylglutamate synthase: UL82_09320.
  L-Threonine => 2-Oxobutanoate. L-Threonine <=> 2-Oxobutanoate + Ammonia (R00996, EC 4.3.1.19). Catalysed by threonine dehydratase: ilvA (UL82_06850).
  L-Methionine => S-Adenosyl-L-methionine. Orthophosphate + Diphosphate + S-Adenosyl-L-methionine <=> ATP + L-Methionine + H2O (R00177, EC 2.5.1.6). Catalysed by S-adenosylmethionine synthetase: metK (UL82_05620).
  L-Arogenate => L-Phenylalanine. L-Arogenate <=> L-Phenylalanine + H2O + CO2 (R00691, EC 4.2.1.51). Catalysed by prephenate dehydratase: pheA.
  D-Ribose 5-phosphate => 5-Phospho-alpha-D-ribose 1-diphosphate. ATP + D-Ribose 5-phosphate <=> AMP + 5-Phospho-alpha-D-ribose 1-diphosphate (R01049, EC 2.7.6.1). Catalysed by ribose-phosphate pyrophosphokinase: prs (UL82_08205).
  3-Methyl-2-oxobutanoic acid => alpha-Isopropylmalate. alpha-Isopropylmalate + CoA <=> Acetyl-CoA + 3-Methyl-2-oxobutanoic acid + H2O (R01213, EC 2.3.3.13). Catalysed by 2-isopropylmalate synthase: leuA (UL82_00765).
  alpha-Isopropylmalate => (2R,3S)-3-Isopropylmalate. (2R,3S)-3-Isopropylmalate <=> alpha-Isopropylmalate (R10170, EC 4.2.1.33). Catalysed by 3-isopropylmalate/(R)-2-methylmalate dehydratase large subunit: leuC; 3-isopropylmalate/(R)-2-methylmalate dehydratase small subunit: leuD.
  (2R,3S)-3-Isopropylmalate => 4-Methyl-2-oxopentanoate. (2R,3S)-3-Isopropylmalate + NAD+ <=> 4-Methyl-2-oxopentanoate + CO2 + NADH + H+ (R10052, EC 1.1.1.85). Catalysed by 3-isopropylmalate dehydrogenase: leuB.
  L-Aspartate => L-Asparagine. ATP + L-Aspartate + L-Glutamine + H2O <=> AMP + Diphosphate + L-Asparagine + L-Glutamate (R00578, EC 6.3.5.4). Catalysed by asparagine synthase (glutamine-hydrolysing): asnB (UL82_07170).
  L-Glutamate => L-Glutamine. ATP + L-Glutamate + Ammonia <=> ADP + Orthophosphate + L-Glutamine (R00253, EC 6.3.1.2). Catalysed by glutamine synthetase: glnA (UL82_03870), UL82_07255.
  L-Threonine <=> Glycine. L-Threonine <=> Glycine + Acetaldehyde (R00751, EC 4.1.2.48). Catalysed by threonine aldolase: UL82_08775.
  Glycine <=> L-Serine. 5,10-Methylenetetrahydrofolate + Glycine + H2O <=> Tetrahydrofolate + L-Serine (R00945, EC 2.1.2.1). Catalysed by glycine hydroxymethyltransferase: glyA (UL82_08055).
  L-Serine => Pyruvate. L-Serine <=> Pyruvate + Ammonia (R00220, EC 4.3.1.17, 4.3.1.19). Catalysed by L-serine dehydratase: tdcG (UL82_01720), sdaA (UL82_05785); threonine dehydratase: ilvA.
  2-Oxoglutarate <=> L-Glutamate. L-Alanine + 2-Oxoglutarate <=> Pyruvate + L-Glutamate (R00258, EC 2.6.1.2). Catalysed by alanine-synthesizing transaminase: aspC (UL82_09630).
  (S)-1-Pyrroline-5-carboxylate => L-Proline. L-Proline + NAD+ <=> (S)-1-Pyrroline-5-carboxylate + NADH + H+ (R01248, EC 1.5.1.2). Catalysed by pyrroline-5-carboxylate reductase: proC.
  O-Phospho-L-serine => L-Cysteine. O-Phospho-L-serine + Hydrogen sulfide <=> L-Cysteine + Orthophosphate (R07274, EC 2.5.1.47). Catalysed by cysteine synthase: cysK.
  L-Histidinol => L-Histidine. L-Histidinol + 2 NAD+ + H2O <=> L-Histidine + 2 NADH + 2 H+ (R01158, EC 1.1.1.23). Catalysed by histidinol dehydrogenase: hisD.
  L-Leucine <=> 4-Methyl-2-oxopentanoate. L-Leucine + 2-Oxoglutarate <=> 4-Methyl-2-oxopentanoate + L-Glutamate (R01090, EC 2.6.1.42). Catalysed by branched-chain amino acid aminotransferase: ilvE.

Modules complete in this genome:
  Valine/isoleucine biosynthesis, pyruvate => valine / 2-oxobutanoate => isoleucine (M00019)
  Serine biosynthesis, glycerate-3P => serine (M00020)
  Cysteine biosynthesis, serine => cysteine (M00021)
  Shikimate pathway, phosphoenolpyruvate + erythrose-4P => chorismate (M00022)
  Tryptophan biosynthesis, chorismate => tryptophan (M00023)
  Histidine biosynthesis, PRPP => histidine (M00026)
  Citrate cycle, first carbon oxidation, oxaloacetate => 2-oxoglutarate (M00010)
  Glycolysis, core module involving three-carbon compounds (M00002)
  PRPP biosynthesis, ribose-5P => PRPP (M00005)
  Pentose phosphate pathway, non-oxidative phase, fructose-6P => ribose-5P (M00007)
  Proline biosynthesis, glutamate => proline (M00015)
  Threonine biosynthesis, aspartate => homoserine => threonine (M00018)
  Isoleucine biosynthesis, threonine => 2-oxobutanoate => isoleucine (M00570)
  Leucine biosynthesis, 2-oxoisovalerate => 2-oxoisocaproate (M00432)
  Arginine biosynthesis, ornithine => arginine (M00844)
